Starch and sucrose metabolism in Neisseria lactamica
Subsystem of 486.36 (emmamglass/Bacterial_Pathogens_GENRE_Database), a genome-scale metabolic model of Neisseria lactamica. It holds 7 reactions and 10 genes.
The model file names no subsystems; reactions are grouped by the subsystem or pathway that their identifiers have in BiGG, VMH, KEGG or MetaCyc, so a group may be only a fragment of its pathway.
Identifiers like nla:NLA_4440 are KEGG genes, often of other species, which seem to stand in for this genome's matching genes.

reaction | equation | compartment | EC | gene rule | PMID
beta-D-Glucose 1-phosphate 1,6-phosphomutase | beta-D-Glucose 1-phosphate <-> beta-D-Glucose 6-phosphate | cytosol | 5.4.2.6 | nla:NLA_4440 | -
UDP-glucose:glycogen 4-alpha-D-glucosyltransferase | UDP -> UDP-glucose | cytosol | 2.4.1.11, 2.4.1.12, 2.4.1.168 | msd:MYSTI_05750 or sacc:EYD13_15545 or cwo:Cwoe_4652 or gor:KTR9_3301 or kbs:EPA93_41025 | -
R06088 | H2O + Sucrose <-> FRUCTOSE + ALPHA-D-GLUCOSE | cytosol | 3.2.1.20, 3.2.1.26, 3.2.1.48 | laci:CW733_16145 | -
maltose glucohydrolase | Maltose + H2O <-> 2 ALPHA-D-GLUCOSE | cytosol | 3.2.1.20 | laci:CW733_16145 | -
Maltose:phosphate 1-beta-D-glucosyltransferase | beta-D-Glucose 1-phosphate + ALPHA-D-GLUCOSE -> Phosphate + Maltose | cytosol | 2.4.1.8 | nla:NLA_4430 | -
1,4-alpha-D-Glucan:orthophosphate alpha-D-glucosyltransferase | Amylose + Glucose-1-phosphate <-> Starch + Phosphate | cytosol | 2.4.1.1 | hso:HS_0888 | -
UDP glucuronic epimerase | UDPglucuronate <-> UDPgalacturonate | cytosol | 5.1.3.6 | deo:CAY53_10930 | -